# alpha-Linolenic acid metabolism - Pseudomonas aeruginosa c7447m
KEGG pathway paec00592
Organism: Pseudomonas aeruginosa c7447m (Prokaryotes > Bacteria > other Gammaproteobacteria > Pseudomonas)
Derived from the reference map by orthology, which does not show that the pathway is active here.
Class: Metabolism > Lipid metabolism

## Reactions
  3-Oxo-OPC8-CoA => OPC6-CoA. OPC6-CoA + Acetyl-CoA <=> CoA + 3-Oxo-OPC8-CoA (R07891, EC 2.3.1.16). Catalysed by acetyl-CoA acyltransferase: M802_3041, fadA (M802_3116), M802_3576.
  3-Oxo-OPC6-CoA => OPC4-CoA. OPC4-CoA + Acetyl-CoA <=> CoA + 3-Oxo-OPC6-CoA (R07895, EC 2.3.1.16). Catalysed by acetyl-CoA acyltransferase: M802_3041, fadA, M802_3576.
  3-Oxo-OPC4-CoA => (+)-7-Isojasmonic acid CoA. (+)-7-Isojasmonic acid CoA + Acetyl-CoA <=> CoA + 3-Oxo-OPC4-CoA (R07899, EC 2.3.1.16). Catalysed by acetyl-CoA acyltransferase: M802_3041, fadA, M802_3576.
